17485 (SBRG/Pseudomonas_putida_GEMs): Alternate Carbon Metabolism
Organism: an organism or community that the file does not name
97 reactions and 134 genes.
The model file names no subsystems; reactions are grouped by the subsystem or pathway that their identifiers have in BiGG, VMH, KEGG or MetaCyc, so a group may be only a fragment of its pathway.

1. arabinose 5 phosphate isomerase, EC 5.3.1.13
   D-Ribulose 5-phosphate ⇌ D-Arabinose 5-phosphate  (cytosol)
   Genes: 12633_00987

2. adenosine hydrolase, EC 3.2.2.8
   Adenosine + H2O → Adenine + D-Ribose  (cytosol)
   Genes: Nuh

3. ribokinase, EC 2.7.1.15
   ATP + D-Ribose → ADP + H+ + Alpha-D-Ribose 5-phosphate  (cytosol)
   Genes: 12633_03447
   MetaNetX MNXR103431

4. phosphopentomutase, EC 5.4.2.7
   Alpha-D-Ribose 1-phosphate ⇌ Alpha-D-Ribose 5-phosphate  (cytosol)
   Genes: cpsG or algC
   MetaNetX MNXR103115

5. alcohol dehydrogenase glycerol, EC 1.1.1.1
   D-Glyceraldehyde + H+ + Nicotinamide adenine dinucleotide - reduced ⇌ Glycerol + Nicotinamide adenine dinucleotide  (cytosol)
   Genes: PP_0545 or PP_2694

6. glycerol kinase, EC 2.7.1.30
   ATP + Glycerol → ADP + Glycerol 3-phosphate + H+  (cytosol)
   Genes: 12633_04352
   MetaNetX MNXR115829

7. glycerol 3 phosphate dehydrogenase NADP, EC 1.1.1.94
   Glycerol 3-phosphate + Nicotinamide adenine dinucleotide phosphate ⇌ Dihydroxyacetone phosphate + H+ + Nicotinamide adenine dinucleotide phosphate - reduced  (cytosol)
   Genes: PP_4169

8. Tagatose-bisphosphate aldolase, EC 4.1.2.40
   D-Tagatose 1,6-biphosphate ⇌ Dihydroxyacetone phosphate + Glyceraldehyde 3-phosphate  (cytosol)
   Genes: None and None
   Rhea 22949, 22950; KEGG R01069; MetaNetX MNXR104798

9. L-fuculose 1-phosphate aldolase, EC 4.1.2.17
   L-Fuculose 1-phosphate ⇌ Dihydroxyacetone phosphate + L-Lactaldehyde  (cytosol)
   Genes: ygbL or fucA

10. lactaldehyde dehydrogenase, EC 1.2.1.21
   H2O + L-Lactaldehyde + Nicotinamide adenine dinucleotide → 2 H+ + L-Lactate + Nicotinamide adenine dinucleotide - reduced  (cytosol)
   Genes: PP_0545 or PP_2694

11. Glycerol-3-phosphatase, EC 3.1.3.2, 3.1.3.21
   Glycerol 3-phosphate + H2O → Glycerol + Phosphate  (cytosol)
   Genes: ybiV or umpH

12. aldehyde dehydrogenase phenylacetaldehyde NAD, EC 1.2.1.39
   H2O + Nicotinamide adenine dinucleotide + Phenylacetaldehyde → 2 H+ + Nicotinamide adenine dinucleotide - reduced + Phenylacetic acid  (cytosol)
   Genes: PP_2680 or 31800_04880 or 12633_02220 or 12633_02959

13. phenylacetate CoA ligase, EC 6.2.1.30
   ATP + Coenzyme A + Phenylacetic acid → AMP + Phenylacetyl-CoA + Diphosphate  (cytosol)
   Genes: paaK

14. Ring 1,2-phenylacetyl-CoA epoxidase (NADPH)
   H+ + Nicotinamide adenine dinucleotide phosphate - reduced + O2 + Phenylacetyl-CoA → H2O + Nicotinamide adenine dinucleotide phosphate + Ring 1,2-epoxyphenylacetyl-CoA  (cytosol)
   Genes: a17485_4366 and a17485_4365 and a17485_4364 and a17485_4363 and a17485_4362
   MetaNetX MNXR102314

15. ring 1 2 epoxyphenylacetyl CoA isomerase oxepin CoA forming
   Ring 1,2-epoxyphenylacetyl-CoA ⇌ 2-oxepin-2(3H)-ylideneacetyl-CoA  (cytosol)
   Genes: 17485_4371
   MetaNetX MNXR103993

16. oxepin CoA hydrolase 3 oxo 5 6 dehydrosuberyl CoA semialdehyde dehydrogenase NADP
   2-oxepin-2(3H)-ylideneacetyl-CoA + 2 H2O + Nicotinamide adenine dinucleotide phosphate → 3-oxo-5,6-dehydrosuberyl-CoA + 2 H+ + Nicotinamide adenine dinucleotide phosphate - reduced  (cytosol)
   Genes: 17485_4348

17. 3-oxo-5,6-dehydrosuberyl-CoA thiolase, EC 2.3.1.223
   3-oxo-5,6-dehydrosuberyl-CoA + Coenzyme A → 2,3-dehydroadipyl-CoA + Acetyl-CoA  (cytosol)
   Genes: paaI and paaJ
   Rhea 34441, 34440; MetaNetX MNXR102241

18. 2 3 dehydroadipyl CoA hydratase, EC 4.2.1.17
   2,3-dehydroadipyl-CoA + H2O ⇌ (3S)-3-Hydroxyadipyl-CoA  (cytosol)
   Genes: paaF

19. 3 hydroxyadipyl CoA dehydrogenase NAD, EC 1.1.1.157, 1.1.1.35
   (3S)-3-Hydroxyadipyl-CoA + Nicotinamide adenine dinucleotide ⇌ H+ + Nicotinamide adenine dinucleotide - reduced + 3-Oxoadipyl-CoA  (cytosol)
   Genes: paaH

20. Acetyl-CoA:butyrate-CoA transferase, EC 2.8.3.8
   Acetyl-CoA + Butyrate (n-C4:0) → Acetate + Butanoyl-CoA  (cytosol)
   Genes: atoA and atoD

21. aldehyde dehydrogenase propanal NADP
   H2O + Nicotinamide adenine dinucleotide phosphate + Propanal → 2 H+ + Nicotinamide adenine dinucleotide phosphate - reduced + Propionate (n-C3:0)  (cytosol)
   MetaNetX MNXR95754

22. aldehyde dehydrogenase butanal NAD
   Butanal + H2O + Nicotinamide adenine dinucleotide → Butyrate (n-C4:0) + 2 H+ + Nicotinamide adenine dinucleotide - reduced  (cytosol)
   MetaNetX MNXR95755

23. allantoate amidohydrolase, EC 3.5.3.9
   Allantoate + 2 H2O + 2 H+ → CO2 + 2 Ammonium + (-)-Ureidoglycolate  (cytosol)
   Genes: PP_4034

24. Cytidine hydrolase, EC 3.2.2.8
   Cytidine + H2O → Cytosine + D-Ribose  (cytosol)
   Genes: Nuh

25. 2 dehydro 3 deoxygluconokinase, EC 2.7.1.45
   2-Dehydro-3-deoxy-D-gluconate + ATP → 2-Dehydro-3-deoxy-D-gluconate 6-phosphate + ADP + H+  (cytosol)
   Genes: 12633_02589

26. fructose 1 phosphate kinase, EC 2.7.1.56
   ATP + D-Fructose 1-phosphate → ADP + D-Fructose 1,6-bisphosphate + H+  (cytosol)
   Genes: PP_0794

27. glycerol 2 phosphate phosphatase, EC 3.1.3.19
   Glycerol 2-phosphate + H2O → Glycerol + Phosphate  (cytosol)
   Genes: PP_0838

28. galactarate dehydratase, EC 4.2.1.42
   D-Galactarate → 5-Dehydro-4-deoxy-D-glucarate + H2O  (cytosol)
   Genes: 12633_02375 or 12633_03130

29. gamma glutamyl gamma aminobutyric acid hydrolase, EC 3.5.1.94
   Gamma-glutamyl-gamma aminobutyric acid + H2O → 4-Aminobutanoate + L-Glutamate  (cytosol)
   Genes: 12633_01711 or 12633_03127 or 12633_05412

30. gamma glutamyl putrescine synthase, EC 6.3.1.11
   ATP + L-Glutamate + Putrescine → ADP + Gamma-glutamyl-putrescine + H+ + Phosphate  (cytosol)
   Genes: PP_4399 or 12633_01710 or 12633_02834 or 12633_04091 or 12633_05308 or 12633_05309 or 12633_05413

31. gamma glutamyl putrescine oxidase
   Gamma-glutamyl-putrescine + H2O + O2 → Gamma-glutamyl-gamma-butyraldehyde + Hydrogen peroxide + Ammonium  (cytosol)
   Genes: PP_4020 or 12633_04145 or 12633_05375 or 12633_05391 or 12633_02836 or 12633_03300 or 12633_03305 or 12633_03484 or 12633_04092

32. glucarate dehydratase, EC 4.2.1.40
   D-Glucarate → 5-Dehydro-4-deoxy-D-glucarate + H2O  (cytosol)
   Genes: 12633_04794

33. gluconokinase, EC 2.7.1.12
   ATP + D-Gluconate → 6-Phospho-D-gluconate + ADP + H+  (cytosol)
   Genes: gnuK

34. hydroxypyruvate isomerase, EC 5.3.1.22
   Hydroxypyruvate ⇌ 2-Hydroxy-3-oxopropanoate  (cytosol)
   Genes: 12633_03888

35. mannose 6 phosphate isomerase, EC 5.3.1.8
   D-Mannose 6-phosphate ⇌ D-Fructose 6-phosphate  (cytosol)
   Genes: PP_1277 or PP_1776
   MetaNetX MNXR101382

36. Allulose 6-phosphate epimerase, EC 5.1.3, 5.1.3.-
   Allulose 6-phosphate ⇌ D-Fructose 6-phosphate  (cytosol)
   Genes: alsE

37. Mannitol-1-phosphate 5-dehydrogenase, EC 1.1.1.17
   D-Mannitol 1-phosphate + Nicotinamide adenine dinucleotide ⇌ D-Fructose 6-phosphate + H+ + Nicotinamide adenine dinucleotide - reduced  (cytosol)
   Genes: mtlD

38. Sorbitol-6-phosphate dehydrogenase, EC 1.1.1.140
   Nicotinamide adenine dinucleotide + D-Sorbitol 6-phosphate ⇌ D-Fructose 6-phosphate + H+ + Nicotinamide adenine dinucleotide - reduced  (cytosol)
   Genes: srlD

39. 3 Methylbutanoyl CoA acceptor 2 3 oxidoreductase, EC 1.3.99.10
   Flavin adenine dinucleotide oxidized + Isovaleryl-CoA → 3-Methylbut-2-enoyl-CoA + Flavin adenine dinucleotide reduced  (cytosol)
   Genes: PP_4064

40. maltooligosyltrehalose synthase maltotetraose
   Maltotetraose → Maltosyltrehalose  (cytosol)
   Genes: PP_4053
   MetaNetX MNXR101711

41. maltooligosyltrehalose trehalohydrolase maltosyltrehalose
   H2O + Maltosyltrehalose → Maltose + Trehalose  (cytosol)
   Genes: PP_4051
   MetaNetX MNXR101706

42. maltose trehalose isomerase, EC 5.4.99.6
   Trehalose ⇌ Maltose  (cytosol)
   Genes: PP_4059 or PP_2918

43. Phosphoglycolate phosphatase, EC 3.1.3.18
   2-Phosphoglycolate + H2O → Glycolate + Phosphate  (cytosol)
   Genes: 12633_01334

44. Glycolate oxidase
   Glycolate + Ubiquinone-8 → Glyoxylate + Ubiquinol-8  (cytosol)
   Genes: 12633_03674

45. Glycolate oxidase
   Glycolate + Menaquinone 8 → Glyoxylate + Menaquinol 8  (cytosol)
   Genes: 12633_04151

46. Glycolate oxidase
   2-Demethylmenaquinone 8 + Glycolate → 2-Demethylmenaquinol 8 + Glyoxylate  (cytosol)
   Genes: 12633_03390

47. Phosphate acetyltransferase, EC 2.3.1.222, 2.3.1.8
   Phosphate + Propanoyl-CoA → Coenzyme A + Propanoyl phosphate  (cytosol)
   Genes: PP_0774

48. ribose 1 phosphokinase
   ATP + Alpha-D-Ribose 1-phosphate → ADP + H+ + D-Ribose 1,5-bisphosphate  (cytosol)

49. ribose 1 5 bisphosphokinase, EC 2.7.4.23
   ATP + D-Ribose 1,5-bisphosphate → ADP + 5-Phospho-alpha-D-ribose 1-diphosphate  (cytosol)
   Genes: 12633_04005

50. Taurine dioxygenase, EC 1.14.11.17
   2-Oxoglutarate + O2 + Taurine → Aminoacetaldehyde + CO2 + H+ + Sulfite + Succinate  (cytosol)
   Genes: PP_0230 or PP_0169

51. methylisocitrate lyase, EC 4.1.3.30
   Methylisocitrate ⇌ Pyruvate + Succinate  (cytosol)
   Genes: PP_2334

52. Propanoyl CoA succinate CoA transferase, EC 2.8.3.1
   Propanoyl-CoA + Succinate → Propionate (n-C3:0) + Succinyl-CoA  (cytosol)
   Genes: PP_0154
   MetaNetX MNXR103103

53. UDPglucose 4 epimerase, EC 5.1.3.2
   UDPglucose ⇌ UDPgalactose  (cytosol)
   Genes: PP_3129 or PP_0551 or PP_1803

54. UDPglucose--hexose-1-phosphate uridylyltransferase, EC 2.7.7.12
   Alpha-D-Galactose 1-phosphate + UDPglucose ⇌ D-Glucose 1-phosphate + UDPgalactose  (cytosol)
   Genes: galT

55. phosphoglucomutase, EC 5.4.2.2
   D-Glucose 1-phosphate ⇌ D-Glucose 6-phosphate  (cytosol)
   Genes: PP_3578 or 12633_05404

56. Uridine hydrolase, EC 3.2.2.8
   H2O + Uridine → D-Ribose + Uracil  (cytosol)
   Genes: Nuh

57. acyl CoA dehydrogenase pentanoyl CoA, EC 1.3.99.2
   Flavin adenine dinucleotide oxidized + Pentanoyl-CoA ⇌ Flavin adenine dinucleotide reduced + Pent-2-enoyl-CoA  (cytosol)
   Genes: PP_1893 or PP_2216

58. 2-hydroxyethyldisulfide reductase
   2-hydroxyethyldisulfide + 2 Reduced glutathione → Oxidized glutathione + 2 Mercaptoethanol  (cytosol)
   Genes: PP_2933

59. Endopolygalacturonase  extracellular
   H2O + Pectin → D-Galacturonate  (extracellular space)
   Genes: PGU1
   MetaNetX MNXR142830 Closed in the default model.

60. D Tagatose 1 phosphate kinase
   ATP + D-Tagatose-1-phosphate → ADP + H+ + D-Tagatose 1,6-biphosphate  (cytosol)
   Genes: PfkB or None
   MetaNetX MNXR104664

61. Tricarballylate oxidase
   Ubiquinone-8 + Tricarballylate → Cis-Aconitate + Ubiquinol-8  (cytosol)
   Genes: CitB and None
   MetaNetX MNXR104737

62. Propane-1,2-diol:NADP+ 1-oxidoreductase, EC 1.1.1
   H+ + D-Lactaldehyde + Nicotinamide adenine dinucleotide phosphate - reduced → (R)-Propane-1,2-diol + Nicotinamide adenine dinucleotide phosphate  (cytosol)
   Genes: yahK

63. N-Acetylneuraminate lyase, EC 4.1.3.3
   N-Acetylneuraminate → N-Acetyl-D-mannosamine + Pyruvate  (cytosol)
   Genes: nanA

64. N-acetyl-D-mannosamine kinase, EC 2.7.1.60
   N-Acetyl-D-mannosamine + ATP → N-Acetyl-D-mannosamine 6-phosphate + ADP + H+  (cytosol)
   Genes: nanK

65. N-acetylmannosamine 6-phosphate epimerase, EC 5.1.3.9
   N-Acetyl-D-mannosamine 6-phosphate ⇌ N-Acetyl-D-glucosamine 6-phosphate  (cytosol)
   Genes: nanE

66. N-acetylglucosamine-6-phosphate deacetylase, EC 3.5.1.25
   N-Acetyl-D-glucosamine 6-phosphate + H2O → Acetate + D-Glucosamine 6-phosphate  (cytosol)
   Genes: nagA

67. Glucosamine-6-phosphate deaminase, EC 3.5.99.6
   D-Glucosamine 6-phosphate + H2O → D-Fructose 6-phosphate + Ammonium  (cytosol)
   Genes: nagB

68. Allose kinase, EC 2.7.1.55
   D-Allose + ATP → ADP + D-Allose 6-phosphate + H+  (cytosol)
   Genes: alsK

69. Allose 6-phosphate isomerase, EC 5.3.1.6
   D-Allose 6-phosphate ⇌ Allulose 6-phosphate  (cytosol)
   Genes: rpiB

70. L-arabinose isomerase, EC 5.3.1.4, 5.3.1.5
   L-Arabinose ⇌ L-Ribulose  (cytosol)
   Genes: araA

71. L-ribulokinase (L-ribulose), EC 2.7.1.16
   ATP + L-Ribulose → ADP + H+ + L-Ribulose 5-phosphate  (cytosol)
   Genes: araB

72. L-ribulose-phosphate 4-epimerase, EC 5.1.3.4
   L-Ribulose 5-phosphate ⇌ D-Xylulose 5-phosphate  (cytosol)
   Genes: araD or ulaF or sgbE

73. Dihydroxyacetone phosphotransferase, EC 2.7.1.121
   Dihydroxyacetone + Phosphoenolpyruvate → Dihydroxyacetone phosphate + Pyruvate  (cytosol)
   Genes: dhaK and dhaM and ptsI and ptsH and dhaL

74. L-fucose isomerase, EC 5.3.1.3
   L-Fucose ⇌ L-fuculose  (cytosol)
   Genes: fucI

75. L-fuculokinase, EC 2.7.1.51
   ATP + L-fuculose → ADP + L-Fuculose 1-phosphate + H+  (cytosol)
   Genes: fucK

76. Galactokinase, EC 2.7.1.6
   ATP + D-Galactose ⇌ ADP + Alpha-D-Galactose 1-phosphate + H+  (cytosol)
   Genes: galK

77. Galactitol-1-phosphate dehydrogenase, EC 1.1.1.251, 1.1.1.
   Galactitol 1-phosphate + Nicotinamide adenine dinucleotide ⇌ H+ + Nicotinamide adenine dinucleotide - reduced + D-Tagatose 6-phosphate  (cytosol)
   Genes: gatD

78. Phosphofructokinase, EC 2.7.1.11, 2.7.1.144, 2.7.1.56
   ATP + D-Tagatose 6-phosphate → ADP + H+ + D-Tagatose 1,6-biphosphate  (cytosol)
   Genes: pfkA

79. Lyxose isomerase, EC 5.3.1.-
   L-Lyxose → L-Xylulose  (cytosol)
   Genes: rhaA Closed in the default model.

80. L-xylulokinase, EC 2.7.1.53
   ATP + L-Xylulose → ADP + H+ + L-Xylulose 5-phosphate  (cytosol)
   Genes: araB or lyxK

81. L-xylulose 5-phosphate 3-epimerase, EC 5.-.-.-, 5.1.3.22
   L-Xylulose 5-phosphate → L-Ribulose 5-phosphate  (cytosol)
   Genes: ulaE or sgbU

82. Malate decarboxylating oxidoreductase (decarboxylating), EC 1.1.1.83
   D-Malate + Nicotinamide adenine dinucleotide → CO2 + Nicotinamide adenine dinucleotide - reduced + Pyruvate  (cytosol)
   Genes: dmlA

83. 1-O-Methyl-Beta-D-glucuronidase
   H2O + 1-O-methyl-Beta-D-glucuronate → D-Glucuronate + Methanol  (cytosol)
   Genes: uidA

84. Alcohol dehydrogenase (methanol), EC 1.1.1.244
   Methanol + Nicotinamide adenine dinucleotide → Formaldehyde + H+ + Nicotinamide adenine dinucleotide - reduced  (cytosol)
   Genes: 12633_02096
   Rhea http://identifiers.org/rhea/19401, http://identifiers.org/rhea/19402

85. L(+)-tartrate dehydratase, EC 4.2.1.32
   L-tartrate → H2O + Oxaloacetate  (cytosol)
   Genes: (ttdB and ttdA) or 12633_02049 or 12633_02048

86. 2 methylcitrate synthase, EC 4.1.3.31
   H2O + Oxaloacetate + Propanoyl-CoA → 2-Methylcitrate + Coenzyme A + H+  (cytosol)
   Genes: PP_2335

87. 2 methylcitrate dehydratase, EC 4.2.1.79
   2-Methylcitrate → Cis-2-Methylaconitate + H2O  (cytosol)
   Genes: prpD
   MetaNetX MNXR101414

88. 2 methylisocitrate dehydratase, EC 4.2.1.99
   Cis-2-Methylaconitate + H2O ⇌ Methylisocitrate  (cytosol)
   Genes: PP_2336

89. 2-hydroxy-6-ketonona-2,4-dienedioic acid hydrolase, EC 3.7.1.14
   H2O + 2-Hydroxy-6-oxonona-2,4-diene-1,9-dioate → H+ + 2-Oxopent-4-enoate + Succinate  (cytosol)
   Genes: 12633_02653

90. 2 oxopent 4 enoate hydratase, EC 4.2.1.80
   H2O + 2-Oxopent-4-enoate → 4-Hydroxy-2-oxopentanoate  (cytosol)
   Genes: pWW0_094

91. 4 hydroxy 2 oxopentanoate aldolase, EC 4.1.2, 4.1.2.n4, 4.1.3.39
   4-Hydroxy-2-oxopentanoate → Acetaldehyde + Pyruvate  (cytosol)
   Genes: pWW0_092

92. aldehyde dehydrogenase acetaldehyde NAD, EC 1.2.1.3
   Acetaldehyde + H2O + Nicotinamide adenine dinucleotide → Acetate + 2 H+ + Nicotinamide adenine dinucleotide - reduced  (cytosol)
   Genes: PP_2589 or PP_0545 or PP_2694

93. Hydroxypyruvate reductase (NADH), EC 1.1.1.26, 1.1.1.29, 1.1.1.81
   H+ + Hydroxypyruvate + Nicotinamide adenine dinucleotide - reduced → (R)-Glycerate + Nicotinamide adenine dinucleotide  (cytosol)
   Genes: 12633_03890
   Rhea http://identifiers.org/rhea/17905, http://identifiers.org/rhea/17906

94. Deoxyribokinase, EC 2.7.1.15
   ATP + Deoxyribose → 2-Deoxy-D-ribose 5-phosphate + ADP + H+  (cytosol)

95. Deoxyribose-phosphate aldolase, EC 4.1.2.4
   2-Deoxy-D-ribose 5-phosphate → Acetaldehyde + Glyceraldehyde 3-phosphate  (cytosol)
   Rhea http://identifiers.org/rhea/12821, http://identifiers.org/rhea/12822

96. Xylose isomerase, EC 5.3.1.5
   D-Xylose → D-Xylulose  (cytosol)
   Rhea http://identifiers.org/rhea/22816, http://identifiers.org/rhea/22817 Closed in the default model.

97. Xylulokinase, EC 2.7.1.17
   ATP + D-Xylulose → ADP + H+ + D-Xylulose 5-phosphate  (cytosol)
   Rhea http://identifiers.org/rhea/10964, http://identifiers.org/rhea/10965

Genes: 12633_00987, Nuh, PP_0545, PP_2694, PP_2680, 31800_04880, 12633_02220, 12633_02959, PP_2589, PP_4034, 12633_02589, paaF, PP_0794, PP_0838, PP_4169, 12633_02375, 12633_03130, 12633_01711, 12633_03127, 12633_05412, PP_4020, 12633_04145, 12633_05375, 12633_05391, 12633_02836, 12633_03300, 12633_03305, 12633_03484, 12633_04092, PP_4399, 12633_01710, 12633_02834, 12633_04091, 12633_05308, 12633_05309, 12633_05413, 12633_04794, 12633_04352, gnuK, paaH, pWW0_092, 12633_03888, PP_1277, PP_1776, PP_4064, prpD, PP_2334, PP_2335, PP_2336, PP_4051, PP_4053, PP_4059, PP_2918, pWW0_094, 17485_4348, paaI, paaJ, a17485_4366, a17485_4365, a17485_4364, a17485_4363, a17485_4362, paaK, 12633_01334, PP_3578, 12633_05404, PP_0154, PP_0774, 12633_04005, 12633_03447, 17485_4371, PP_0230, PP_0169, PP_3129, PP_0551, PP_1803, PP_1893, PP_2216, PP_2933, PGU1, PfkB, None, CitB, yahK, nagA, nanE, nanA, nanK, alsK, rpiB, alsE, araA, araB, atoA, atoD, dhaK, dhaM, ptsI, ptsH, dhaL, fucI, fucK, ygbL, fucA, galK, galT, gatD, pfkA, nagB, ybiV, umpH, rhaA, lyxK, ulaE, sgbU, araD, ulaF, sgbE, dmlA, uidA, mtlD, srlD, ttdB, ttdA, 12633_02049, 12633_02048, 12633_03674, 12633_04151, 12633_03390, 12633_02096, 12633_02653, 12633_03890, cpsG, algC